One subsystem of Brucella melitensis 16M SEED model (ModelSEED/ProjectNotebooks), a genome-scale metabolic model of Brucella melitensis: 5 reactions and 4 genes.

1. ATP:L-glutamate 5-phosphotransferase, EC 2.7.2.11
   ATP + L-Glutamate + H+ <=> ADP + L-Glutamyl 5-phosphate  (cytosol)
   Genes: peg.207

2. L-Glutamate-5-semialdehyde:NADP+ 5-oxidoreductase (phosphorylationg), EC 1.2.1.41
   NADPH + L-Glutamyl 5-phosphate => NADP + Phosphate + L-Glutamate5-semialdehyde  (cytosol)
   Genes: peg.208

3. L-Proline:NAD+ 5-oxidoreductase, EC 1.5.1.2
   NAD + L-Proline <=> NADH + H+ + 1-Pyrroline-5-carboxylate  (cytosol)
   Genes: peg.2569

4. L-Proline:NADP+ 5-oxidoreductase, EC 1.5.1.2
   NADP + L-Proline <=> NADPH + H+ + 1-Pyrroline-5-carboxylate  (cytosol)
   Genes: peg.2569

5. L-Glutamate:NADP+ oxidoreductase (deaminating), EC 1.4.1.3
   H2O + NADP + L-Glutamate <=> NADPH + NH3 + 2-Oxoglutarate + H+  (cytosol)
   Genes: peg.1722

Subsystem: Proline Synthesis